Pathway: Biosynthesis of secondary metabolites - Saccharolobus shibatae (part 1 of 2)
KEGG pathway sshi01110
Organism: Saccharolobus shibatae (Prokaryotes > Archaea > Thermoproteota > Saccharolobus)
The steps and any description are KEGG's general ones. This genome's genes are matched to them by orthology.
Class: Pathway map

## Shikimate pathway, phosphoenolpyruvate + erythrose-4P => chorismate (module M00022, complete in this genome)
1) Phosphoenolpyruvate + D-Erythrose 4-phosphate <=> 2-Dehydro-3-deoxy-D-arabino-heptonate 7-phosphate. Phosphoenolpyruvate + D-Erythrose 4-phosphate + H2O <=> 2-Dehydro-3-deoxy-D-arabino-heptonate 7-phosphate + Orthophosphate (R01826, EC 2.5.1.54). Catalysed by 3-deoxy-7-phosphoheptulonate synthase: J5U23_03134.
2) 2-Dehydro-3-deoxy-D-arabino-heptonate 7-phosphate <=> 3-Dehydroquinate. 2-Dehydro-3-deoxy-D-arabino-heptonate 7-phosphate <=> 3-Dehydroquinate + Orthophosphate (R03083, EC 4.2.3.4). Catalysed by 3-dehydroquinate synthase: J5U23_03133.
3) 3-Dehydroquinate <=> 3-Dehydroshikimate. 3-Dehydroquinate <=> 3-Dehydroshikimate + H2O (R03084, EC 4.2.1.10). Catalysed by 3-dehydroquinate dehydratase I: J5U23_03128.
4) 3-Dehydroshikimate <=> Shikimate. Shikimate + NADP+ <=> 3-Dehydroshikimate + NADPH + H+ (R02413, EC 1.1.1.25). Catalysed by shikimate dehydrogenase: J5U23_03132.
5) Shikimate <=> Shikimate 3-phosphate. ATP + Shikimate <=> ADP + Shikimate 3-phosphate (R02412, EC 2.7.1.71). Catalysed by shikimate kinase: J5U23_03130.
6) Shikimate 3-phosphate <=> 5-O-(1-Carboxyvinyl)-3-phosphoshikimate. Phosphoenolpyruvate + Shikimate 3-phosphate <=> Orthophosphate + 5-O-(1-Carboxyvinyl)-3-phosphoshikimate (R03460, EC 2.5.1.19). Catalysed by 3-phosphoshikimate 1-carboxyvinyltransferase: J5U23_03129.
7) 5-O-(1-Carboxyvinyl)-3-phosphoshikimate <=> Chorismate. 5-O-(1-Carboxyvinyl)-3-phosphoshikimate <=> Chorismate + Orthophosphate (R01714, EC 4.2.3.5). Catalysed by chorismate synthase: J5U23_03131.

## C5 isoprenoid biosynthesis, mevalonate pathway (module M00095, complete in this genome)
1) Acetyl-CoA <=> Acetoacetyl-CoA. 2 Acetyl-CoA <=> CoA + Acetoacetyl-CoA (R00238, EC 2.3.1.16, 2.3.1.9). Catalysed by acetyl-CoA C-acetyltransferase: J5U23_00602, J5U23_00802, J5U23_00869, J5U23_01218, J5U23_02218, J5U23_02219, J5U23_02268, J5U23_02857; acetyl-CoA acyltransferase: J5U23_01282.
2) Acetoacetyl-CoA + Acetyl-CoA <=> (S)-3-Hydroxy-3-methylglutaryl-CoA. (S)-3-Hydroxy-3-methylglutaryl-CoA + CoA <=> Acetyl-CoA + H2O + Acetoacetyl-CoA (R01978, EC 2.3.3.10). Catalysed by hydroxymethylglutaryl-CoA synthase: J5U23_02858.
3) (S)-3-Hydroxy-3-methylglutaryl-CoA <=> (R)-Mevalonate. (R)-Mevalonate + CoA + 2 NADP+ <=> (S)-3-Hydroxy-3-methylglutaryl-CoA + 2 NADPH + 2 H+ (R02082, EC 1.1.1.34). Catalysed by hydroxymethylglutaryl-CoA reductase (NADPH): J5U23_02855.
4) (R)-Mevalonate <=> (R)-5-Phosphomevalonate. ATP + (R)-Mevalonate <=> ADP + (R)-5-Phosphomevalonate (R02245, EC 2.7.1.36). Catalysed by mevalonate kinase: J5U23_03058.
5) (R)-5-Phosphomevalonate <=> (R)-5-Diphosphomevalonate. ATP + (R)-5-Phosphomevalonate <=> ADP + (R)-5-Diphosphomevalonate (R03245, EC 2.7.4.2). Catalysed by phosphomevalonate kinase: J5U23_00512.
6) (R)-5-Diphosphomevalonate <=> Isopentenyl diphosphate. ATP + (R)-5-Diphosphomevalonate <=> ADP + Orthophosphate + Isopentenyl diphosphate + CO2 (R01121, EC 4.1.1.33). Catalysed by diphosphomevalonate decarboxylase: J5U23_00511.
7) Isopentenyl diphosphate <=> Dimethylallyl diphosphate (R01123, EC 5.3.3.2). Catalysed by isopentenyl-diphosphate Delta-isomerase: J5U23_00185.

## Tryptophan biosynthesis, chorismate => tryptophan (module M00023, complete in this genome)
1) Chorismate <=> Anthranilate. Chorismate + Ammonia <=> Anthranilate + Pyruvate + H2O (R00985, EC 4.1.3.27). Catalysed by anthranilate synthase component I: J5U23_02582; anthranilate synthase component II: J5U23_02581. Alternatively: Chorismate + L-Glutamine <=> Anthranilate + Pyruvate + L-Glutamate (R00986, EC 4.1.3.27). Catalysed by anthranilate synthase component I: J5U23_02582; anthranilate synthase component II: J5U23_02581.
2) Anthranilate <=> N-(5-Phospho-D-ribosyl)anthranilate. N-(5-Phospho-D-ribosyl)anthranilate + Diphosphate <=> Anthranilate + 5-Phospho-alpha-D-ribose 1-diphosphate (R01073, EC 2.4.2.18). Catalysed by anthranilate phosphoribosyltransferase: J5U23_02584.
3) N-(5-Phospho-D-ribosyl)anthranilate <=> 1-(2-Carboxyphenylamino)-1-deoxy-D-ribulose 5-phosphate (R03509, EC 5.3.1.24). Catalysed by phosphoribosylanthranilate isomerase: J5U23_02583.
4) 1-(2-Carboxyphenylamino)-1-deoxy-D-ribulose 5-phosphate <=> Indoleglycerol phosphate. 1-(2-Carboxyphenylamino)-1-deoxy-D-ribulose 5-phosphate <=> Indoleglycerol phosphate + CO2 + H2O (R03508, EC 4.1.1.48). Catalysed by indole-3-glycerol phosphate synthase: J5U23_02580.
5) Indoleglycerol phosphate <=> L-Tryptophan. L-Serine + Indoleglycerol phosphate <=> L-Tryptophan + D-Glyceraldehyde 3-phosphate + H2O (R02722, EC 4.2.1.20). Catalysed by tryptophan synthase alpha chain: J5U23_02585; tryptophan synthase beta chain: J5U23_02341, J5U23_02586.

## Glyoxylate cycle (module M00012, complete in this genome)
1) Acetyl-CoA + Oxaloacetate <=> Citrate. Citrate + CoA <=> Acetyl-CoA + H2O + Oxaloacetate (R00351, EC 2.3.3.1). Catalysed by citrate synthase: J5U23_00904.
2) Citrate <=> cis-Aconitate. Citrate <=> cis-Aconitate + H2O (R01325, EC 4.2.1.3). Catalysed by aconitate hydratase: J5U23_02385.
3) cis-Aconitate <=> Isocitrate. Isocitrate <=> cis-Aconitate + H2O (R01900, EC 4.2.1.3). Catalysed by aconitate hydratase: J5U23_02385.
4) Isocitrate <=> Glyoxylate. Isocitrate <=> Succinate + Glyoxylate (R00479, EC 4.1.3.1). Catalysed by isocitrate/methylisocitrate lyase: J5U23_01499.
5) Acetyl-CoA + Glyoxylate <=> (S)-Malate. (S)-Malate + CoA <=> Acetyl-CoA + H2O + Glyoxylate (R00472, EC 2.3.3.9). Catalysed by malate synthase: J5U23_01498.
6) (S)-Malate <=> Oxaloacetate. (S)-Malate + NAD+ <=> Oxaloacetate + NADH + H+ (R00342, EC 1.1.1.37). Catalysed by malate dehydrogenase: J5U23_00908.

## Threonine biosynthesis, aspartate => homoserine => threonine (module M00018, complete in this genome)
1) L-Aspartate <=> 4-Phospho-L-aspartate. ATP + L-Aspartate <=> ADP + 4-Phospho-L-aspartate (R00480, EC 2.7.2.4). Catalysed by aspartate kinase: J5U23_02595.
2) 4-Phospho-L-aspartate <=> L-Aspartate 4-semialdehyde. L-Aspartate 4-semialdehyde + Orthophosphate + NADP+ <=> 4-Phospho-L-aspartate + NADPH + H+ (R02291, EC 1.2.1.11). Catalysed by aspartate-semialdehyde dehydrogenase: J5U23_02596.
3) L-Aspartate 4-semialdehyde <=> L-Homoserine. L-Homoserine + NAD+ <=> L-Aspartate 4-semialdehyde + NADH + H+ (R01773, EC 1.1.1.3). Catalysed by homoserine dehydrogenase: J5U23_02751. Alternatively: L-Homoserine + NADP+ <=> L-Aspartate 4-semialdehyde + NADPH + H+ (R01775, EC 1.1.1.3). Catalysed by homoserine dehydrogenase: J5U23_02751.
4) L-Homoserine <=> O-Phospho-L-homoserine. ATP + L-Homoserine <=> ADP + O-Phospho-L-homoserine (R01771, EC 2.7.1.39). Catalysed by homoserine kinase: J5U23_01227.
5) O-Phospho-L-homoserine <=> L-Threonine. O-Phospho-L-homoserine + H2O <=> L-Threonine + Orthophosphate (R01466, EC 4.2.3.1). Catalysed by threonine synthase: J5U23_02594, J5U23_02946.

## Lycopene biosynthesis, geranylgeranyl-PP => lycopene (module M00097, complete in this genome)
1) Geranylgeranyl diphosphate <=> Prephytoene diphosphate. 2 Geranylgeranyl diphosphate <=> Diphosphate + Prephytoene diphosphate (R02065, EC 2.5.1.32). Catalysed by 15-cis-phytoene synthase: J5U23_02087.
2) Prephytoene diphosphate <=> 15-cis-Phytoene. Prephytoene diphosphate <=> Diphosphate + 15-cis-Phytoene (R04218, EC 2.5.1.32). Catalysed by 15-cis-phytoene synthase: J5U23_02087.
3) 15-cis-Phytoene <=> 15,9'-dicis-Phytofluene. Reaction R09653. No gene is listed for this step.
4) 15,9'-dicis-Phytofluene <=> 9,15,9'-tricis-zeta-Carotene. Reaction R09654. No gene is listed for this step.
5) 9,15,9'-tricis-zeta-Carotene <=> 9,9'-dicis-zeta-Carotene. Reaction R09655. No gene is listed for this step.
6) 9,9'-dicis-zeta-Carotene <=> 7,9,9'-tricis-Neurosporene. Reaction R09656. No gene is listed for this step.
7) 7,9,9'-tricis-Neurosporene <=> 7,9,7',9'-tetracis-Lycopene. Reaction R09658. No gene is listed for this step.
8) 7,9,7',9'-tetracis-Lycopene <=> Lycopene. Reaction R07512. No gene is listed for this step.
9) From the product of step 2: 15-cis-Phytoene <=> all-trans-Phytofluene. 15-cis-Phytoene + Acceptor <=> all-trans-Phytofluene + Reduced acceptor (R09692, EC 1.3.99.28, 1.3.99.29, 1.3.99.31). Catalysed by phytoene desaturase: J5U23_02089.
10) all-trans-Phytofluene <=> all-trans-zeta-Carotene. all-trans-Phytofluene + Acceptor <=> all-trans-zeta-Carotene + Reduced acceptor (R04787, EC 1.3.99.28, 1.3.99.29, 1.3.99.31). Catalysed by phytoene desaturase: J5U23_02089.
11) all-trans-zeta-Carotene <=> all-trans-Neurosporene. all-trans-zeta-Carotene + Reduced acceptor + Oxygen <=> all-trans-Neurosporene + 2 H2O + Acceptor (R04798, EC 1.3.99.26, 1.3.99.28, 1.3.99.31). Catalysed by phytoene desaturase: J5U23_02089.
12) all-trans-Neurosporene <=> Lycopene. all-trans-Neurosporene + Reduced acceptor + Oxygen <=> Lycopene + Acceptor + 2 H2O (R04800, EC 1.3.99.26, 1.3.99.31). Catalysed by phytoene desaturase: J5U23_02089.

## Leucine biosynthesis, 2-oxoisovalerate => 2-oxoisocaproate (module M00432, complete in this genome)
1) 3-Methyl-2-oxobutanoic acid + Acetyl-CoA <=> alpha-Isopropylmalate. alpha-Isopropylmalate + CoA <=> Acetyl-CoA + 3-Methyl-2-oxobutanoic acid + H2O (R01213, EC 2.3.3.13). Catalysed by 2-isopropylmalate synthase: J5U23_00126, J5U23_01192, J5U23_02497.
2) alpha-Isopropylmalate <=> (2R,3S)-3-Isopropylmalate. alpha-Isopropylmalate <=> 2-Isopropylmaleate + H2O (R03968, EC 4.2.1.33). Catalysed by 3-isopropylmalate/(R)-2-methylmalate dehydratase large subunit: J5U23_01255; 3-isopropylmalate/(R)-2-methylmalate dehydratase small subunit: J5U23_01254. Then: (2R,3S)-3-Isopropylmalate <=> 2-Isopropylmaleate + H2O (R04001, EC 4.2.1.33). Catalysed by 3-isopropylmalate/(R)-2-methylmalate dehydratase large subunit: J5U23_01255; 3-isopropylmalate/(R)-2-methylmalate dehydratase small subunit: J5U23_01254.
3) (2R,3S)-3-Isopropylmalate => 4-Methyl-2-oxopentanoate. (2R,3S)-3-Isopropylmalate + NAD+ <=> (2S)-2-Isopropyl-3-oxosuccinate + NADH + H+ (R04426, EC 1.1.1.85). Catalysed by 3-isopropylmalate dehydrogenase: J5U23_02686. Then: 4-Methyl-2-oxopentanoate + CO2 <=> (2S)-2-Isopropyl-3-oxosuccinate (R01652). Non-enzymatic.

## dTDP-L-Rha biosynthesis, Glc-1P => dTDP-L-Rha (module M00793, complete in this genome)
1) D-Glucose 1-phosphate <=> dTDP-glucose. dTTP + D-Glucose 1-phosphate <=> Diphosphate + dTDP-glucose (R02328, EC 2.7.7.24). Catalysed by glucose-1-phosphate thymidylyltransferase: J5U23_01355, J5U23_01557, J5U23_03060; UDP-N-acetylglucosamine diphosphorylase / glucose-1-phosphate thymidylyltransferase / UDP-N-acetylgalactosamine diphosphorylase / glucosamine-1-phosphate N-acetyltransferase / galactosamine-1-phosphate N-acetyltransferase: J5U23_02667.
2) dTDP-glucose <=> dTDP-4-oxo-6-deoxy-D-glucose. dTDP-glucose <=> dTDP-4-oxo-6-deoxy-D-glucose + H2O (R06513, EC 4.2.1.46). Catalysed by dTDP-glucose 4,6-dehydratase: J5U23_01354, J5U23_01558.
3) dTDP-4-oxo-6-deoxy-D-glucose <=> dTDP-4-dehydro-beta-L-rhamnose (R06514, EC 5.1.3.13). Catalysed by dTDP-4-dehydrorhamnose 3,5-epimerase: J5U23_01357.
4) dTDP-4-dehydro-beta-L-rhamnose <=> dTDP-L-rhamnose. dTDP-L-rhamnose + NADP+ <=> dTDP-4-dehydro-beta-L-rhamnose + NADPH + H+ (R02777, EC 1.1.1.133). Catalysed by dTDP-4-dehydrorhamnose reductase: J5U23_00961, J5U23_01356, J5U23_01556.

## C10-C20 isoprenoid biosynthesis, bacteria (module M00364, complete in this genome)
1) Dimethylallyl diphosphate + Isopentenyl diphosphate <=> Geranyl diphosphate. Dimethylallyl diphosphate + Isopentenyl diphosphate <=> Diphosphate + Geranyl diphosphate (R01658, EC 2.5.1.1). Catalysed by geranylgeranyl diphosphate synthase, type I: J5U23_00186.
2) Geranyl diphosphate + Isopentenyl diphosphate <=> trans,trans-Farnesyl diphosphate. Geranyl diphosphate + Isopentenyl diphosphate <=> Diphosphate + trans,trans-Farnesyl diphosphate (R02003, EC 2.5.1.10). Catalysed by geranylgeranyl diphosphate synthase, type I: J5U23_00186.
3) trans,trans-Farnesyl diphosphate + Isopentenyl diphosphate <=> Geranylgeranyl diphosphate. trans,trans-Farnesyl diphosphate + Isopentenyl diphosphate <=> Diphosphate + Geranylgeranyl diphosphate (R02061, EC 2.5.1.29). Catalysed by geranylgeranyl diphosphate synthase, type I: J5U23_00186.

## Histidine biosynthesis, PRPP => histidine (module M00026, partly present)
1) 5-Phospho-alpha-D-ribose 1-diphosphate <=> 1-(5-Phospho-D-ribosyl)-ATP. 1-(5-Phospho-D-ribosyl)-ATP + Diphosphate <=> ATP + 5-Phospho-alpha-D-ribose 1-diphosphate (R01071, EC 2.4.2.17). Catalysed by ATP phosphoribosyltransferase: J5U23_02808.
2) 1-(5-Phospho-D-ribosyl)-ATP <=> Phosphoribosyl-AMP. 1-(5-Phospho-D-ribosyl)-ATP + H2O <=> Phosphoribosyl-AMP + Diphosphate (R04035, EC 3.6.1.31). Catalysed by phosphoribosyl-ATP pyrophosphohydrolase: J5U23_02803.
3) Phosphoribosyl-AMP <=> 5-(5-Phospho-D-ribosylaminoformimino)-1-(5-phosphoribosyl)-imidazole-4-carboxamide. Phosphoribosyl-AMP + H2O <=> 5-(5-Phospho-D-ribosylaminoformimino)-1-(5-phosphoribosyl)-imidazole-4-carboxamide (R04037, EC 3.5.4.19). Catalysed by phosphoribosyl-AMP cyclohydrolase: J5U23_02801.
4) 5-(5-Phospho-D-ribosylaminoformimino)-1-(5-phosphoribosyl)-imidazole-4-carboxamide <=> N-(5'-Phospho-D-1'-ribulosylformimino)-5-amino-1-(5''-phospho-D-ribosyl)-4-imidazolecarboxamide (R04640, EC 5.3.1.16). Catalysed by phosphoribosylformimino-5-aminoimidazole carboxamide ribotide isomerase: J5U23_02807.
5) N-(5'-Phospho-D-1'-ribulosylformimino)-5-amino-1-(5''-phospho-D-ribosyl)-4-imidazolecarboxamide <=> D-erythro-1-(Imidazol-4-yl)glycerol 3-phosphate. N-(5'-Phospho-D-1'-ribulosylformimino)-5-amino-1-(5''-phospho-D-ribosyl)-4-imidazolecarboxamide + L-Glutamine <=> D-erythro-1-(Imidazol-4-yl)glycerol 3-phosphate + 1-(5'-Phosphoribosyl)-5-amino-4-imidazolecarboxamide + L-Glutamate (R04558, EC 4.3.2.10). Catalysed by imidazole glycerol-phosphate synthase subunit HisF: J5U23_02805; imidazole glycerol-phosphate synthase subunit HisH: J5U23_02802.
6) D-erythro-1-(Imidazol-4-yl)glycerol 3-phosphate <=> 3-(Imidazol-4-yl)-2-oxopropyl phosphate. D-erythro-1-(Imidazol-4-yl)glycerol 3-phosphate <=> 3-(Imidazol-4-yl)-2-oxopropyl phosphate + H2O (R03457, EC 4.2.1.19). Catalysed by imidazoleglycerol-phosphate dehydratase: J5U23_02806.
7) 3-(Imidazol-4-yl)-2-oxopropyl phosphate <=> L-Histidinol phosphate. L-Histidinol phosphate + 2-Oxoglutarate <=> 3-(Imidazol-4-yl)-2-oxopropyl phosphate + L-Glutamate (R03243, EC 2.6.1.9). Catalysed by histidinol-phosphate aminotransferase: J5U23_02809, J5U23_02986.
8) L-Histidinol phosphate <=> L-Histidinol. Reaction R03013. No gene is listed for this step.
9) L-Histidinol <=> L-Histidinal. L-Histidinol + NAD+ <=> L-Histidinal + NADH + H+ (R03012, EC 1.1.1.23). Catalysed by histidinol dehydrogenase: J5U23_02804.
10) L-Histidinal <=> L-Histidine. L-Histidinal + H2O + NAD+ <=> L-Histidine + NADH + H+ (R01163, EC 1.1.1.23). Catalysed by histidinol dehydrogenase: J5U23_02804.

## Valine/isoleucine biosynthesis, pyruvate => valine / 2-oxobutanoate => isoleucine (module M00019, partly present)
1) Pyruvate <=> (S)-2-Acetolactate. (S)-2-Acetolactate + CO2 <=> 2 Pyruvate (R00226, EC 2.2.1.6). Catalysed by acetolactate synthase I/II/III large subunit: J5U23_00283, J5U23_02022, J5U23_02822.
2) (S)-2-Acetolactate <=> 3-Hydroxy-3-methyl-2-oxobutanoic acid (R05071, EC 1.1.1.86). Catalysed by ketol-acid reductoisomerase: J5U23_01490, J5U23_02824.
3) 3-Hydroxy-3-methyl-2-oxobutanoic acid <=> (R)-2,3-Dihydroxy-3-methylbutanoate. (R)-2,3-Dihydroxy-3-methylbutanoate + NADP+ <=> 3-Hydroxy-3-methyl-2-oxobutanoic acid + NADPH + H+ (R04440, EC 1.1.1.86). Catalysed by ketol-acid reductoisomerase: J5U23_01490, J5U23_02824.
- Alternative to steps 2-3: (S)-2-Acetolactate => (R)-2,3-Dihydroxy-3-methylbutanoate. (R)-2,3-Dihydroxy-3-methylbutanoate + NADP+ <=> (S)-2-Acetolactate + NADPH + H+ (R04439, EC 1.1.1.86). Catalysed by ketol-acid reductoisomerase: J5U23_01490, J5U23_02824.
4) (R)-2,3-Dihydroxy-3-methylbutanoate <=> 3-Methyl-2-oxobutanoic acid. (R)-2,3-Dihydroxy-3-methylbutanoate <=> 3-Methyl-2-oxobutanoic acid + H2O (R04441, EC 4.2.1.9). Catalysed by dihydroxy-acid dehydratase: J5U23_00380.
5) 3-Methyl-2-oxobutanoic acid <=> L-Valine. Reaction R01214. No gene is listed for this step.
6) New starting compound: 2-Oxobutanoate <=> (S)-2-Aceto-2-hydroxybutanoate. Pyruvate + 2-Oxobutanoate <=> (S)-2-Aceto-2-hydroxybutanoate + CO2 (R08648, EC 2.2.1.6). Catalysed by acetolactate synthase I/II/III large subunit: J5U23_00283, J5U23_02022, J5U23_02822.
7) (S)-2-Aceto-2-hydroxybutanoate <=> (R)-3-Hydroxy-3-methyl-2-oxopentanoate (R05069, EC 1.1.1.86). Catalysed by ketol-acid reductoisomerase: J5U23_01490, J5U23_02824.
8) (R)-3-Hydroxy-3-methyl-2-oxopentanoate <=> (R)-2,3-Dihydroxy-3-methylpentanoate. (R)-2,3-Dihydroxy-3-methylpentanoate + NADP+ <=> (R)-3-Hydroxy-3-methyl-2-oxopentanoate + NADPH + H+ (R05068, EC 1.1.1.86). Catalysed by ketol-acid reductoisomerase: J5U23_01490, J5U23_02824.
9) (R)-2,3-Dihydroxy-3-methylpentanoate <=> (S)-3-Methyl-2-oxopentanoic acid. (R)-2,3-Dihydroxy-3-methylpentanoate <=> (S)-3-Methyl-2-oxopentanoic acid + H2O (R05070, EC 4.2.1.9). Catalysed by dihydroxy-acid dehydratase: J5U23_00380.
10) (S)-3-Methyl-2-oxopentanoic acid <=> L-Isoleucine. Reaction R02199. No gene is listed for this step.

## C5 isoprenoid biosynthesis, mevalonate pathway, archaea (module M00849, partly present)
1) Acetyl-CoA <=> Acetoacetyl-CoA. Reaction R00238 (J5U23_00602, J5U23_00802, J5U23_00869, J5U23_01218, J5U23_02218, J5U23_02219, J5U23_02268, J5U23_02857, J5U23_01282), as in step 1 of module M00095.
2) Acetoacetyl-CoA + Acetyl-CoA <=> (S)-3-Hydroxy-3-methylglutaryl-CoA. Reaction R01978 (J5U23_02858), as in step 2 of module M00095.
3) (S)-3-Hydroxy-3-methylglutaryl-CoA <=> (R)-Mevalonate. Reaction R02082 (J5U23_02855), as in step 3 of module M00095.
4) (R)-Mevalonate <=> (R)-5-Phosphomevalonate. Reaction R02245 (J5U23_03058), as in step 4 of module M00095.
5) (R)-5-Phosphomevalonate <=> trans-Anhydromevalonate 5-phosphate. Reaction R12894. No gene is listed for this step.
6) trans-Anhydromevalonate 5-phosphate <=> Isopentenyl phosphate. trans-Anhydromevalonate 5-phosphate <=> Isopentenyl phosphate + CO2 (R12895, EC 4.1.1.126). Catalysed by flavin prenyltransferase: J5U23_03001.
7) From the product of step 3: (R)-Mevalonate <=> (R)-Mevalonate 3-phosphate. Reaction R10779. No gene is listed for this step.
8) (R)-Mevalonate 3-phosphate <=> (R)-Mevalonate 3,5-bisphosphate. Reaction R10780. No gene is listed for this step.
9) (R)-Mevalonate 3,5-bisphosphate <=> Isopentenyl phosphate. Reaction R10781. No gene is listed for this step.
10) Isopentenyl phosphate <=> Isopentenyl diphosphate. ATP + Isopentenyl phosphate <=> ADP + Isopentenyl diphosphate (R10093, EC 2.7.4.26). Catalysed by isopentenyl phosphate kinase: J5U23_00184.
11) Isopentenyl diphosphate <=> Dimethylallyl diphosphate. Reaction R01123 (J5U23_00185), as in step 7 of module M00095.

## Siroheme biosynthesis, glutamyl-tRNA => siroheme (module M00846, partly present)
1) L-Glutamyl-tRNA(Glu) <=> (S)-4-Amino-5-oxopentanoate. L-Glutamyl-tRNA(Glu) + NADPH + H+ <=> (S)-4-Amino-5-oxopentanoate + tRNA(Glu) + NADP+ (R04109, EC 1.2.1.70). Catalysed by glutamyl-tRNA reductase: J5U23_00078.
2) (S)-4-Amino-5-oxopentanoate <=> 5-Aminolevulinate. 5-Aminolevulinate <=> (S)-4-Amino-5-oxopentanoate (R02272, EC 5.4.3.8). Catalysed by glutamate-1-semialdehyde 2,1-aminomutase: J5U23_00076.
3) 5-Aminolevulinate <=> Porphobilinogen. 2 5-Aminolevulinate <=> Porphobilinogen + 2 H2O (R00036, EC 4.2.1.24). Catalysed by porphobilinogen synthase: J5U23_00077.
4) Porphobilinogen <=> Hydroxymethylbilane. 4 Porphobilinogen + H2O <=> Hydroxymethylbilane + 4 Ammonia (R00084, EC 2.5.1.61). Catalysed by hydroxymethylbilane synthase: J5U23_00075.
5) Hydroxymethylbilane <=> Uroporphyrinogen III. Hydroxymethylbilane <=> Uroporphyrinogen III + H2O (R03165, EC 4.2.1.75). Catalysed by uroporphyrinogen-III synthase: J5U23_00074.
6) Uroporphyrinogen III <=> Precorrin 2. 2 S-Adenosyl-L-methionine + Uroporphyrinogen III <=> 2 S-Adenosyl-L-homocysteine + Precorrin 2 (R03194, EC 2.1.1.107). Catalysed by uroporphyrin-III C-methyltransferase: J5U23_00578, J5U23_01167.
7) Precorrin 2 <=> Sirohydrochlorin. Precorrin 2 + NAD+ <=> Sirohydrochlorin + NADH + H+ (R03947, EC 1.3.1.76). Catalysed by precorrin-2 dehydrogenase: J5U23_00079.
8) Sirohydrochlorin <=> Siroheme. Reaction R02864. No gene is listed for this step.

## Ornithine-ammonia cycle (module M00978, partly present)
1) Ammonia <=> L-Glutamine. ATP + L-Glutamate + Ammonia <=> ADP + Orthophosphate + L-Glutamine (R00253, EC 6.3.1.2). Catalysed by glutamine synthetase: J5U23_00935, J5U23_01229, J5U23_03073.
2) L-Glutamine <=> Carbamoyl phosphate. 2 ATP + L-Glutamine + HCO3- + H2O <=> 2 ADP + Orthophosphate + L-Glutamate + Carbamoyl phosphate (R00575, EC 6.3.5.5). Catalysed by carbamoyl-phosphate synthase large subunit: J5U23_02763; carbamoyl-phosphate synthase small subunit: J5U23_02764.
3) Carbamoyl phosphate <=> L-Citrulline. Carbamoyl phosphate + L-Ornithine <=> Orthophosphate + L-Citrulline (R01398, EC 2.1.3.3). Catalysed by ornithine carbamoyltransferase: J5U23_02599.
4) L-Citrulline <=> N-(L-Arginino)succinate. ATP + L-Citrulline + L-Aspartate <=> AMP + Diphosphate + N-(L-Arginino)succinate (R01954, EC 6.3.4.5). Catalysed by argininosuccinate synthase: J5U23_02766.
5) N-(L-Arginino)succinate <=> L-Arginine. N-(L-Arginino)succinate <=> Fumarate + L-Arginine (R01086, EC 4.3.2.1). Catalysed by argininosuccinate lyase: J5U23_02765.
6) L-Arginine <=> CO2 + Ammonia. Reaction R13308. No gene is listed for this step.

## Trehalose biosynthesis, D-glucose-1P => trehalose (module M00565, partly present)
1) D-Glucose 1-phosphate <=> ADP-glucose. Reaction R00948. No gene is listed for this step.
2) ADP-glucose <=> Amylose. ADP-glucose + Amylose <=> ADP + Amylose (R02421, EC 2.4.1.21). Catalysed by starch synthase: J5U23_02491.
3) Amylose <=> Starch. Reaction R02110. No gene is listed for this step.
4) Starch <=> Maltodextrin. Starch + n H2O <=> (n+1) Maltodextrin (R11261, EC 3.2.1.68). Catalysed by isoamylase: J5U23_02246.
5) Maltodextrin <=> 1-alpha-D-[(1->4)-alpha-D-Glucosyl](n-1)-alpha-D-glucopyranoside (R01824, EC 5.4.99.15). Catalysed by (1->4)-alpha-D-glucan 1-alpha-D-glucosylmutase: J5U23_02247.
6) 1-alpha-D-[(1->4)-alpha-D-Glucosyl](n-1)-alpha-D-glucopyranoside <=> alpha,alpha-Trehalose. 1-alpha-D-[(1->4)-alpha-D-Glucosyl](n-1)-alpha-D-glucopyranoside + H2O <=> alpha,alpha-Trehalose + Maltodextrin (R11256, EC 3.2.1.141). Catalysed by maltooligosyltrehalose trehalohydrolase: J5U23_02244.

## Phenylalanine biosynthesis, chorismate => phenylpyruvate => phenylalanine (module M00024, partly present)
1) Chorismate <=> Prephenate (R01715, EC 5.4.99.5). Catalysed by chorismate mutase / prephenate dehydrogenase: J5U23_03135.
2) Prephenate <=> Phenylpyruvate. Prephenate <=> Phenylpyruvate + H2O + CO2 (R01373, EC 4.2.1.51). Catalysed by prephenate dehydratase: J5U23_00011.
3) Phenylpyruvate <=> L-Phenylalanine. L-Phenylalanine + 2-Oxoglutarate <=> Phenylpyruvate + L-Glutamate (R00694, EC 2.6.1.1, 2.6.1.9). Catalysed by aspartate aminotransferase: J5U23_02579; histidinol-phosphate aminotransferase: J5U23_02809, J5U23_02986.

## Heme biosynthesis, archaea, siroheme => heme (module M00847, partly present)
1) Siroheme <=> 12,18-Didecarboxysiroheme. Reaction R12000. No gene is listed for this step.
2) 12,18-Didecarboxysiroheme <=> Fe-coproporphyrin III (R12001). Catalysed by Fe-coproporphyrin III synthase: J5U23_02100.
3) Fe-coproporphyrin III <=> Heme. Fe-coproporphyrin III + 2 S-Adenosyl-L-methionine <=> Heme + 2 CO2 + 2 5'-Deoxyadenosine + 2 L-Methionine (R12002, EC 1.3.98.6). Catalysed by AdoMet-dependent heme synthase: J5U23_02099.

## Zeaxanthin biosynthesis, lycopene => beta-carotene => zeaxanthin (module M01045, partly present)
1) Lycopene <=> gamma-Carotene. Reaction R05341. No gene is listed for this step.
2) gamma-Carotene <=> beta-Carotene. Reaction R03824. No gene is listed for this step.
3) beta-Carotene <=> beta-Cryptoxanthin. beta-Carotene + 2 Reduced ferredoxin + H+ + Oxygen <=> beta-Cryptoxanthin + 2 Oxidized ferredoxin + H2O (R07558, EC 1.14.15.24). Catalysed by beta-carotene 3-hydroxylase: J5U23_02088.
4) beta-Cryptoxanthin <=> Zeaxanthin. beta-Cryptoxanthin + 2 Reduced ferredoxin + H+ + Oxygen <=> Zeaxanthin + 2 Oxidized ferredoxin + H2O (R07559, EC 1.14.15.24). Catalysed by beta-carotene 3-hydroxylase: J5U23_02088.

## Further reactions
- 3-Oxo-OPC8-CoA <=> OPC6-CoA. OPC6-CoA + Acetyl-CoA <=> CoA + 3-Oxo-OPC8-CoA (R07891, EC 2.3.1.16). Catalysed by acetyl-CoA acyltransferase: J5U23_01282.
- 3-Oxo-OPC6-CoA <=> OPC4-CoA. OPC4-CoA + Acetyl-CoA <=> CoA + 3-Oxo-OPC6-CoA (R07895, EC 2.3.1.16). Catalysed by acetyl-CoA acyltransferase: J5U23_01282.
- 3-Oxo-OPC4-CoA <=> (+)-7-Isojasmonic acid CoA. (+)-7-Isojasmonic acid CoA + Acetyl-CoA <=> CoA + 3-Oxo-OPC4-CoA (R07899, EC 2.3.1.16). Catalysed by acetyl-CoA acyltransferase: J5U23_01282.
- L-Glutamate <=> L-Glutamyl-tRNA(Glu). tRNA(Glu) + L-Glutamate + ATP <=> L-Glutamyl-tRNA(Glu) + Diphosphate + AMP (R05578, EC 6.1.1.17). Catalysed by glutamyl-tRNA synthetase: J5U23_00158.
- 2-Phosphoglycolate <=> Glycolate. 2-Phosphoglycolate + H2O <=> Glycolate + Orthophosphate (R01334, EC 3.1.3.18). Catalysed by phosphoglycolate phosphatase: J5U23_00157.
- Glycolate + Oxygen <=> Glyoxylate + Hydrogen peroxide (R00475, EC 1.1.3.15). Catalysed by glycolate dehydrogenase FAD-linked subunit: J5U23_00333, J5U23_02000.
- Glyoxylate + L-Glutamate <=> 2-Oxoglutarate + Glycine. Glycine + 2-Oxoglutarate <=> Glyoxylate + L-Glutamate (R00372, EC 2.6.1.-). Catalysed by 2-aminoadipate transaminase: J5U23_00146.
- Glycine <=> L-Serine. 5,10-Methylenetetrahydrofolate + Glycine + H2O <=> Tetrahydrofolate + L-Serine (R00945, EC 2.1.2.1). Catalysed by glycine hydroxymethyltransferase: J5U23_02854.
- Glycine <=> Ammonia. Glycine + Tetrahydrofolate + NAD+ <=> 5,10-Methylenetetrahydrofolate + Ammonia + CO2 + NADH + H+ (R01221, EC 1.4.1.27). Catalysed by glycine cleavage system P protein (glycine dehydrogenase) subunit 1: J5U23_02557; glycine cleavage system P protein (glycine dehydrogenase) subunit 2: J5U23_02558; dihydrolipoyl dehydrogenase: J5U23_00930, J5U23_01761, J5U23_01872, J5U23_02359; glycine cleavage system T protein (aminomethyltransferase): J5U23_02556; glycine cleavage system H protein: J5U23_02375, J5U23_02413, J5U23_02555.
- D-Ribulose 5-phosphate <=> L-3,4-Dihydroxybutan-2-one 4-phosphate. D-Ribulose 5-phosphate <=> L-3,4-Dihydroxybutan-2-one 4-phosphate + Formate (R07281, EC 4.1.99.12). Catalysed by 3,4-dihydroxy 2-butanone 4-phosphate synthase: J5U23_03033.
- 5-Amino-6-(1-D-ribitylamino)uracil + L-3,4-Dihydroxybutan-2-one 4-phosphate <=> 6,7-Dimethyl-8-(D-ribityl)lumazine. 5-Amino-6-(1-D-ribitylamino)uracil + L-3,4-Dihydroxybutan-2-one 4-phosphate <=> 6,7-Dimethyl-8-(D-ribityl)lumazine + 2 H2O + Orthophosphate (R04457, EC 2.5.1.78). Catalysed by 6,7-dimethyl-8-ribityllumazine synthase: J5U23_03035.
- 6,7-Dimethyl-8-(D-ribityl)lumazine <=> Riboflavin. 2 6,7-Dimethyl-8-(D-ribityl)lumazine <=> Riboflavin + 5-Amino-6-(1-D-ribitylamino)uracil (R00066, EC 2.5.1.9). Catalysed by riboflavin synthase: J5U23_03034.
- FMN <=> FAD. ATP + FMN <=> Diphosphate + FAD (R00161, EC 2.7.7.2). Catalysed by FAD synthetase: J5U23_02524.
- Demethylmenaquinol <=> Menaquinol. Demethylmenaquinol + S-Adenosyl-L-methionine <=> Menaquinol + S-Adenosyl-L-homocysteine (R09736, EC 2.1.1.163). Catalysed by demethylmenaquinone methyltransferase / 2-methoxy-6-polyprenyl-1,4-benzoquinol methylase: J5U23_02149.
- 4-Hydroxybenzoate + all-trans-Polyprenyl diphosphate <=> 4-Hydroxy-3-polyprenylbenzoate. all-trans-Polyprenyl diphosphate + 4-Hydroxybenzoate <=> 4-Hydroxy-3-polyprenylbenzoate + Diphosphate (R05000, EC 2.5.1.39). Catalysed by 4-hydroxybenzoate polyprenyltransferase: J5U23_00127.
- 4-Hydroxy-3-polyprenylbenzoate <=> 2-Polyprenylphenol. 2-Polyprenylphenol + CO2 <=> 4-Hydroxy-3-polyprenylbenzoate (R04985, EC 4.1.1.98). Catalysed by 4-hydroxy-3-polyprenylbenzoate decarboxylase: J5U23_02593; flavin prenyltransferase: J5U23_03001.
- 2-Methoxy-6-all-trans-polyprenyl-1,4-benzoquinol <=> 5-Methoxy-2-methyl-3-(all-trans-polyprenyl)benzene-1,4-diol. S-Adenosyl-L-methionine + 2-Methoxy-6-all-trans-polyprenyl-1,4-benzoquinol <=> S-Adenosyl-L-homocysteine + 5-Methoxy-2-methyl-3-(all-trans-polyprenyl)benzene-1,4-diol (R09737, EC 2.1.1.201). Catalysed by demethylmenaquinone methyltransferase / 2-methoxy-6-polyprenyl-1,4-benzoquinol methylase: J5U23_02149.
- D-Fructose 6-phosphate <=> D-Mannose 6-phosphate. D-Mannose 6-phosphate <=> D-Fructose 6-phosphate (R00772, EC 5.3.1.8). Catalysed by glucose/mannose-6-phosphate isomerase: J5U23_01086.
- D-Mannose 6-phosphate <=> D-Mannose 1-phosphate (R01818, EC 5.4.2.8). Catalysed by phosphomannomutase / phosphoglucomutase: J5U23_00050.
